SRR9206489.asm1 (Gibbons-Lab/2021_microbiome_course_data): Alginate biosynthesis
Organism: an organism or community that the file does not name
4 reactions and 2 genes.
The model file names no subsystems; reactions are grouped by the subsystem or pathway that their identifiers have in BiGG, VMH, KEGG or MetaCyc, so a group may be only a fragment of its pathway.

reaction | equation | compartment | EC | gene rule | PMID
GDP mannose 6 dehydrogenase | GDP-D-mannose + H2O + 2 NAD+ => GDP D mannuronate + 3 H+ + 2 NADH | cytosol | - | k141_54_248 | -
Prealginate biosynthesis from KT2440 | 5 GDP D mannuronate [cytosol] + H2O [cytosol] => 5 GDP [cytosol] + 5 H+ [periplasm] + Prealginate KT2440 beta 1 4 linked copolymers of beta D mannuronic acid 5 units [periplasm] | several | - | - | -
O Acetylation of Alginate  5 units   acetyl coa dependent | 5 Acetyl-CoA [cytosol] + Prealginate KT2440 beta 1 4 linked copolymers of beta D mannuronic acid 5 units [periplasm] => Alginate 5 units of D mannuronate completelly acetylated [periplasm] + 5 CoA [cytosol] | several | - | k141_91_7 | -
Alginate secretion  AlgE dependent | Alginate 5 units of D mannuronate completelly acetylated [periplasm] => Alginate 5 units of D mannuronate completelly acetylated [extracellular space] | several | - | - | -

Genes: k141_91_7, k141_54_248